Path2Models BMID000000141069: Glyoxylate and dicarboxylate metabolism
Organism: Salmonella enterica subsp. arizonae serovar 62:z4,z23:- str. RSK2980
36 reactions and 53 genes.
The model assigns no subsystems; reactions are grouped by the KEGG pathway of their KEGG reaction, so a group may be only a fragment of its pathway. Arrows are two-way because the pipeline did not curate directions.

1. isocitrate hydro-lyase (cis-aconitate-forming), EC 4.2.1.3
   H2O + cis-aconitate(3-) <-> isocitrate(3-)  (intracellular)
   Genes: SARI_01250 or SARI_02835
   KEGG R01900

2. isocitrate glyoxylate-lyase (succinate-forming), EC 4.1.3.1
   isocitrate(3-) <-> succinate(2-) + glyoxylate  (intracellular)
   Genes: SARI_03472
   KEGG R00479

3. acetyl-CoA:glyoxylate C-acetyltransferase (thioester-hydrolysing, carboxymethyl-forming), EC 2.3.3.9, 4.1.3.2
   H2O + acetyl-CoA(4-) + glyoxylate <-> H(+) + CoA + (S)-malate  (intracellular)
   Genes: SARI_03473 or MetaCyc_GH9O_5165_MONOMER
   KEGG R00472

4. (S)-malate:NAD+ oxidoreductase, EC 1.1.1.299, 1.1.1.37, 1.1.1.38
   H(+) + NADH(2-) + oxaloacetate <-> NAD(+) + (S)-malate  (intracellular)
   Genes: SARI_04274
   KEGG R00342

5. (S)-Malate:CoA ligase (ADP-forming), EC 6.2.1.9
   CoA + ATP + (S)-malate <-> (S)-malyl-CoA + ADP + phosphate  (intracellular)
   Genes: MetaCyc_GH9O_2790_MONOMER
   KEGG R01256

6. (3S)-3-carboxy-3-hydroxypropanoyl-CoA glyoxylate-lyase (acetyl-CoA-forming), EC 4.1.3.24
   acetyl-CoA(4-) + glyoxylate <-> (S)-malyl-CoA  (intracellular)
   KEGG R00473

7. D-Glycerate:NAD+ 2-oxidoreductase, EC 1.1.1.26, 1.1.1.29, 1.1.1.79, 1.1.1.81
   H(+) + NADH(2-) + 3-hydroxypyruvate <-> D-glycerate + NAD(+)  (intracellular)
   Genes: SARI_01863
   KEGG R01388

8. ATP:(R)-glycerate 3-phosphotransferase, EC 2.7.1.31
   H(+) + 3-phospho-D-glycerate + ADP <-> D-glycerate + ATP  (intracellular)
   Genes: SARI_00003 or SARI_00390 or SARI_04370 or MetaCyc_GH9O_3032_MONOMER
   KEGG R01514

9. D-Glycerate:NADP+ 2-oxidoreductase, EC 1.1.1.79, 1.1.1.81, 1.1.1.92
   H(+) + 3-hydroxypyruvate + NADPH <-> D-glycerate + NADP(+)  (intracellular)
   Genes: SARI_01863
   KEGG R01392

10. (R)-Glycerate:NAD+ oxidoreductase, EC 1.1.1.-, 1.1.1.60
   H(+) + NADH(2-) + 2-hydroxy-3-oxopropanoate <-> D-glycerate + NAD(+)  (intracellular)
   Genes: SARI_04369 or MetaCyc_GH9O_4044_MONOMER
   KEGG R01745

11. (R)-Glycerate:NADP+ oxidoreductase, EC 1.1.1.60
   H(+) + 2-hydroxy-3-oxopropanoate + NADPH <-> D-glycerate + NADP(+)  (intracellular)
   Genes: SARI_04369 or MetaCyc_GH9O_4044_MONOMER
   KEGG R01747

12. glycolate:NADP+ oxidoreductase, EC 1.1.1.26, 1.1.1.79
   H(+) + NADPH + glyoxylate <-> glycolate + NADP(+)  (intracellular)
   Genes: SARI_01863
   KEGG R00465

13. 2-Phosphoglycolate phosphohydrolase, EC 3.1.3.18
   H2O + 2-phosphonatoglycolate(3-) <-> glycolate + phosphate  (intracellular)
   Genes: SARI_04133 or MetaCyc_GH9O_4322_MONOMER
   KEGG R01334

14. Glycolate:oxygen 2-oxidoreductase, EC 1.1.3.-, 1.1.3.15
   hydrogen peroxide + glyoxylate <-> glycolate + dioxygen  (intracellular)
   Genes: SARI_01863
   KEGG R00475

15. Glycolate:NAD+ oxidoreductase, EC 1.1.1.26, 1.1.1.29, 1.1.1.79
   H(+) + NADH(2-) + glyoxylate <-> glycolate + NAD(+)  (intracellular)
   Genes: SARI_01863
   KEGG R00717

16. glycolate:acceptor 2-oxidoreductase, EC 1.1.99.14
   AH2 + glyoxylate <-> glycolate + an oxidized electron acceptor  (intracellular)
   Genes: SARI_01863 or MetaCyc_GH9O_696_MONOMER
   KEGG R00476

17. Formate:NAD+ oxidoreductase, EC 1.2.1.2
   formate + NAD(+) <-> NADH(2-) + CO(2)  (intracellular)
   Genes: SARI_01400 or SARI_01401 or SARI_03631 or SARI_03632 or MetaCyc_GH9O_3533_MONOMER
   KEGG R00519

18. glycine synthase, EC 1.4.4.2, 1.8.1.4, 2.1.2.10
   glycine + (6S)-5,6,7,8-tetrahydrofolate + NAD(+) <-> NADH(2-) + CO(2) + NH4(+) + (6R)-5,10-methylenetetrahydrofolate  (intracellular)
   Genes: SARI_04597 or SARI_04596 or MetaCyc_GH9O_3794_MONOMER
   KEGG R01221

19. glyoxylate carboxy-lyase (dimerizing; tartronate-semialdehyde-forming), EC 4.1.1.47
   H(+) + 2 glyoxylate <-> CO(2) + 2-hydroxy-3-oxopropanoate  (intracellular)
   Genes: MetaCyc_GH9O_3039_MONOMER
   KEGG R00013

20. hydroxypyruvate aldose-ketose-isomerase, EC 5.3.1.22
   3-hydroxypyruvate <-> 2-hydroxy-3-oxopropanoate  (intracellular)
   Genes: MetaCyc_GH9O_3038_MONOMER
   KEGG R01394

21. 5,10-Methylenetetrahydrofolate:glycine hydroxymethyltransferase, EC 2.1.2.1
   (6R)-5,10-methylenetetrahydrofolate + H2O + glycine <-> L-serine + (6S)-5,6,7,8-tetrahydrofolate  (intracellular)
   Genes: SARI_00322 or SARI_04596 or MetaCyc_GH9O_373_MONOMER or MetaCyc_GH9O_2587_MONOMER
   KEGG R00945

22. L-Serine:glyoxylate aminotransferase, EC 2.6.1.45
   L-serine + glyoxylate <-> glycine + 3-hydroxypyruvate  (intracellular)
   Genes: SARI_00322
   KEGG R00588

23. 10-Formyltetrahydrofolate amidohydrolase, EC 3.5.1.10
   H2O + 10-formyltetrahydrofolate(2-) <-> H(+) + formate + (6S)-5,6,7,8-tetrahydrofolate  (intracellular)
   Genes: SARI_01197 or MetaCyc_GH9O_1482_MONOMER
   KEGG R00944

24. N-Formyl-L-glutamate amidohydrolase, EC 3.5.1.68
   formate + L-glutamate <-> N-formyl-L-glutamate(2-) + H2O  (intracellular)
   KEGG R00525

25. 1,2-Ethanediol:NAD+ oxidoreductase, EC 1.1.1.77
   H(+) + NADH(2-) + glycolaldehyde <-> ethylene glycol + NAD(+)  (intracellular)
   Genes: SARI_04689
   KEGG R01781

26. L-Glutamate:ammonia ligase (ADP-forming), EC 6.3.1.2
   H(+) + L-glutamine zwitterion + ADP + phosphate <-> NH4(+) + ATP + L-glutamate  (intracellular)
   Genes: SARI_03652 or SARI_01462 or MetaCyc_GH9O_4960_MONOMER
   KEGG R00253

27. L-glutamate:ferredoxin oxidoreductase (transaminating), EC 1.4.7.1
   2 H(+) + 2 reduced ferredoxin + 2-oxoglutarate + L-glutamine zwitterion <-> 2 oxidized ferredoxin + 2 L-glutamate  (intracellular)
   Genes: MetaCyc_GH9O_4143_MONOMER or MetaCyc_GH9O_4144_MONOMER
   KEGG R00021

28. D-Ribulose 1,5-bisphosphate oxygenase, EC 4.1.1.-, 4.1.1.39
   2 H(+) + 3-phospho-D-glycerate + 2-phosphonatoglycolate(3-) <-> D-ribulose 1,5-bisphosphate(4-) + dioxygen  (intracellular)
   Genes: SARI_03690
   KEGG R03140

29. hydrogen-peroxide:hydrogen-peroxide oxidoreductase, EC 1.11.1.21, 1.11.1.6
   2 H2O + dioxygen <-> 2 hydrogen peroxide  (intracellular)
   Genes: MetaCyc_GH9O_2019_MONOMER
   KEGG R00009

30. 4-hydroxy-2-oxoglutarate glyoxylate-lyase (pyruvate-forming), EC 4.1.1.3, 4.1.2.14, 4.1.3.16
   pyruvate + glyoxylate <-> 4-hydroxy-2-oxoglutarate(2-)  (intracellular)
   Genes: SARI_01062
   KEGG R00470

31. citrate hydro-lyase (cis-aconitate-forming), EC 4.2.1.3, 4.2.1.4
   H2O + cis-aconitate(3-) <-> citrate  (intracellular)
   Genes: SARI_01250 or SARI_02835 or MetaCyc_GH9O_196_MONOMER or MetaCyc_GH9O_1536_MONOMER
   KEGG R01325

32. acetyl-CoA:oxaloacetate C-acetyltransferase (thioester-hydrolysing), EC 2.3.3.1, 2.3.3.3, 4.1.3.7
   H2O + acetyl-CoA(4-) + oxaloacetate <-> H(+) + CoA + citrate  (intracellular)
   Genes: SARI_02217 or SARI_02312 or SARI_02313 or SARI_02314 or SARI_04511 or MetaCyc_GH9O_2799_MONOMER
   KEGG R00351

33. Acetyl-CoA:acetyl-CoA C-acetyltransferase, EC 2.3.1.16, 2.3.1.9
   CoA + acetoacetyl-CoA(4-) <-> 2 acetyl-CoA(4-)  (intracellular)
   Genes: SARI_04635
   KEGG R00238

34. (R)-Methylmalonyl-CoA CoA-carbonylmutase, EC 5.4.99.2
   succinyl-CoA(5-) <-> (R)-methylmalonyl-CoA(5-)  (intracellular)
   Genes: SARI_04585
   KEGG R00833

35. (3R)-3-Hydroxybutanoyl-CoA hydro-lyase, EC 1.1.1.36, 4.2.1.55
   H2O + crotonoyl-CoA(4-) <-> (R)-3-hydroxybutanoyl-CoA(4-)  (intracellular)
   KEGG R03027

36. (R,R)-tartrate hydro-lyase (oxaloacetate-forming), EC 4.2.1.32, 4.2.1.81
   H2O + oxaloacetate <-> L-tartrate  (intracellular)
   Genes: MetaCyc_GH9O_4170_MONOMER or MetaCyc_GH9O_4171_MONOMER
   KEGG R00339

Genes: SARI_01250, SARI_02835, MetaCyc_GH9O_196_MONOMER, MetaCyc_GH9O_1536_MONOMER, SARI_02217, SARI_02312, SARI_02313, SARI_02314, SARI_04511, MetaCyc_GH9O_2799_MONOMER, SARI_04274, SARI_04635, SARI_03652, SARI_01462, MetaCyc_GH9O_4960_MONOMER, SARI_00003, SARI_00390, SARI_04370, MetaCyc_GH9O_3032_MONOMER, SARI_00322, SARI_04596, MetaCyc_GH9O_373_MONOMER, MetaCyc_GH9O_2587_MONOMER, SARI_01863, SARI_04585, SARI_03473, MetaCyc_GH9O_5165_MONOMER, SARI_01062, SARI_03472, SARI_01197, MetaCyc_GH9O_1482_MONOMER, SARI_01400, SARI_01401, SARI_03631, SARI_03632, MetaCyc_GH9O_3533_MONOMER, SARI_04689, SARI_04369, MetaCyc_GH9O_4044_MONOMER, SARI_04133, MetaCyc_GH9O_4322_MONOMER, SARI_04597, MetaCyc_GH9O_3794_MONOMER, SARI_03690, MetaCyc_GH9O_696_MONOMER, MetaCyc_GH9O_4143_MONOMER, MetaCyc_GH9O_4144_MONOMER, MetaCyc_GH9O_2790_MONOMER, MetaCyc_GH9O_3039_MONOMER, MetaCyc_GH9O_3038_MONOMER, MetaCyc_GH9O_2019_MONOMER, MetaCyc_GH9O_4170_MONOMER, MetaCyc_GH9O_4171_MONOMER